One subsystem of Lactobacillus senioris DSM 24302 = JCM 17472 (Tjmoutinho/Lactobacillus), a genome-scale metabolic model of Lentilactobacillus senioris DSM 24302 = JCM 17472: 3 reactions.
The model file names no subsystems; reactions are grouped by the subsystem or pathway that their identifiers have in BiGG, VMH, KEGG or MetaCyc, so a group may be only a fragment of its pathway.

- L-2-Amino-6-oxopimelate -> H2O + H+ + tetrahydrodipicolinate in the cytosol. rxn03012 (EC 3.5.99.-), no gene assigned.
- ATP + meso-2,6-Diaminopimelate + UDP-N-acetylmuramoyl-L-alanyl-D-glutamate -> ADP + Phosphate + H+ + UDP-N-acetylmuramoyl-L-alanyl-D-gamma-glutamyl-meso-2-6-diaminopimelate in the cytosol. UDP-N-acetylmuramoyl-L-alanyl-D-glutamate:(L)-meso-2,6-diaminoheptanedioate gamma-ligase (ADP-forming) (EC 6.3.2.13), no gene assigned.
- ATP + Ala-Ala + UDP-N-acetylmuramoyl-L-alanyl-D-gamma-glutamyl-meso-2-6-diaminopimelate -> ADP + Phosphate + H+ + UDP-N-acetylmuramoyl-L-alanyl-D-glutamyl-6-carboxy-L-lysyl-D-alanyl- D-alanine in the cytosol. UDP-N-acetylmuramoyl-L-alanyl-D-glutamyl-meso-2,6-diaminoheptanedioate:D-alanyl-D-alanine ligase(ADP-forming) (EC 6.3.2.10, 6.3.2.15), no gene assigned.

Subsystem: Lysine biosynthesis